Path2Models BMID000000140255: Sphingolipid metabolism
Organism: Acinetobacter baumannii (strain ACICU)
1 reaction and 1 gene.
The model assigns no subsystems; reactions are grouped by the KEGG pathway of their KEGG reaction, so a group may be only a fragment of its pathway. Arrows are two-way because the pipeline did not curate directions.

1. Sulfatide sulfohydrolase, EC 3.1.6.1, 3.1.6.8
   2 H(+) + D-galactosyl-N-acylsphingosine + sulfate <=> galactosylceramide sulfate + H2O  (intracellular)
   Genes: MetaCyc_GI27_972_MONOMER